Ascorbate and aldarate metabolism in Streptococcus agalactiae GB00640
Subsystem of AGORA2 Streptococcus agalactiae GB00640, a genome-scale metabolic model of Streptococcus agalactiae GB00640, version 2.01. It holds 3 reactions and 5 genes.

1. L-ascorbate 6-phosphate lactonase (ASCBPL), EC 3.1.1.-
   L-ascorbate-6-phosphate + H2O -> 3-keto-L-gulonate-6-phosphate + H+  (cytosol)
   Genes: SAG0334_RS113765

2. galactarate dehydratase (GALCTD), EC 4.2.1.42
   D-Galactarate -> 5-Dehydro-4-deoxy-D-glucarate + H2O  (cytosol)
   Genes: SAG0334_RS119805 or WP_000134279.1 or SAG0334_RS118055

3. L-Gulono-1,4-lactone lactonohydrolase (LGCN14LACH)
   L-gulono-1,4-lactone + H2O <-> L-gulonate + H+  (cytosol)
   Genes: WP_000240194.1

Genes: SAG0334_RS113765, SAG0334_RS119805, WP_000134279.1, SAG0334_RS118055, WP_000240194.1